Lysine biosynthesis in Limosilactobacillus fermentum ATCC 14931
Subsystem of Lactobacillus fermentum ATCC 14931 (Tjmoutinho/Lactobacillus), a genome-scale metabolic model of Limosilactobacillus fermentum ATCC 14931. It holds 7 reactions and 4 genes.
The model file names no subsystems; reactions are grouped by the subsystem or pathway that their identifiers have in BiGG, VMH, KEGG or MetaCyc, so a group may be only a fragment of its pathway.

reaction | equation | compartment | EC | gene rule | PMID
N6-Acetyl-LL-2,6-diaminoheptanedioate amidohydrolase | H2O + N-acetyl-LL-2,6-diaminopimelate <=> Acetate + LL-2,6-Diaminopimelate | cytosol | 3.5.1.47 | 525325_._3_._peg_._1151 | -
LL-2,6-Diaminoheptanedioate 2-epimerase | LL-2,6-Diaminopimelate <=> meso-2,6-Diaminopimelate | cytosol | 5.1.1.7 | 525325_._3_._peg_._1155 | -
meso-2,6-diaminoheptanedioate carboxy-lyase (L-lysine-forming) | H+ + meso-2,6-Diaminopimelate <=> CO2 + L-Lysine | cytosol | 4.1.1.20 | 525325_._3_._peg_._1153 | -
UDP-N-acetylmuramoyl-L-alanyl-D-glutamate:(L)-meso-2,6-diaminoheptanedioate gamma-ligase (ADP-forming) | ATP + meso-2,6-Diaminopimelate + UDP-N-acetylmuramoyl-L-alanyl-D-glutamate => ADP + Phosphate + H+ + UDP-N-acetylmuramoyl-L-alanyl-D-gamma-glutamyl-meso-2-6-diaminopimelate | cytosol | 6.3.2.13 | - | -
UDP-N-acetylmuramoyl-L-alanyl-D-glutamyl-meso-2,6-diaminoheptanedioate:D-alanyl-D-alanine ligase(ADP-forming) | ATP + Ala-Ala + UDP-N-acetylmuramoyl-L-alanyl-D-gamma-glutamyl-meso-2-6-diaminopimelate => ADP + Phosphate + H+ + UDP-N-acetylmuramoyl-L-alanyl-D-glutamyl-6-carboxy-L-lysyl-D-alanyl- D-alanine | cytosol | 6.3.2.10, 6.3.2.15 | - | -
rxn03012 | L-2-Amino-6-oxopimelate => H2O + H+ + tetrahydrodipicolinate | cytosol | 3.5.99.- | - | -
Acetyl-CoA:L-2,3,4,5-tetrahydrodipicolinate N2-acetyltransferase | H2O + Acetyl-CoA + tetrahydrodipicolinate <=> CoA + L-2-Acetamido-6-oxopimelate | cytosol | 2.3.1.89 | 525325_._3_._peg_._1152 | -

Genes: 525325_._3_._peg_._1152, 525325_._3_._peg_._1155, 525325_._3_._peg_._1151, 525325_._3_._peg_._1153